rBioNetDB (TheMEMOLab/SalmonMicrobialGenomeAtlas_SMGA): Atrazine degradation
Organism: an organism or community that the file does not name
4 reactions.
The model file names no subsystems; reactions are grouped by the subsystem or pathway that their identifiers have in BiGG, VMH, KEGG or MetaCyc, so a group may be only a fragment of its pathway.

1. BUAMDH
   H2O + brt <=> Ammonium + Allophanate C2H3N2O3  (cytosol)

2. BURTADH
   H+ + H2O + brt <=> Ammonium + CO2 + Urea CH4N2O  (cytosol)

3. EAHTZNEAH
   H+ + H2O + hatrzn <=> eamn + nipamld  (cytosol)

4. ETHAHISATEAH
   H2O + 2chatzn <=> M02144 + amld  (cytosol)